AGORA2 Bacillus atrophaeus ATCC 49822 2: Phenylalanine metabolism
Organism: Bacillus atrophaeus ATCC 49822 2
14 reactions and 29 genes.

1. 3-deoxy-D-arabino-heptulosonate 7-phosphate synthetase, EC 4.1.2.15
   D-Erythrose 4-phosphate + Water + Phosphoenolpyruvate -> 2-Dehydro-3-deoxy-D-arabino-heptonate 7-phosphate + hydrogenphosphate  (cytosol)
   Genes: unknown genes and BATR8222_RS18595

2. 3-dehydroquinate synthase, EC 4.2.3.4
   2-Dehydro-3-deoxy-D-arabino-heptonate 7-phosphate -> 3-Dehydroquinate + hydrogenphosphate  (cytosol)
   Genes: WP_004429763.1 or BATR8222_RS05770

3. 3-dehydroquinate dehydratase, irreversible, EC 4.2.1.10
   3-Dehydroquinate -> 3-Dehydroshikimate + Water  (cytosol)
   Genes: (BATR8222_RS17335 or BATR8222_RS05585) or BATR8222_RS04485

4. shikimate dehydrogenase, EC 1.1.1.25
   3-Dehydroshikimate + proton + Nicotinamide adenine dinucleotide phosphate - reduced <-> Nicotinamide adenine dinucleotide phosphate + Shikimate  (cytosol)
   Genes: BATR8222_RS03900 or BATR8222_RS17330 or (WP_003325383.1 or WP_003328643.1)

5. shikimate kinase, EC 2.7.1.71
   ATP + Shikimate -> ADP + proton + Shikimate 5-phosphate  (cytosol)
   Genes: 743711.3.1731_1.peg

6. 3-phosphoshikimate 1-carboxyvinyltransferase, EC 2.5.1.19
   Phosphoenolpyruvate + Shikimate 5-phosphate <-> 5-O-(1-Carboxyvinyl)-3-phosphoshikimate + hydrogenphosphate  (cytosol)
   Genes: 743711.3.1224_6.peg

7. chorismate synthase, EC 4.2.3.5
   5-O-(1-Carboxyvinyl)-3-phosphoshikimate -> chorismate + hydrogenphosphate  (cytosol)
   Genes: 743711.3.1213_9.peg

8. chorismate mutase, EC 5.4.99.5
   chorismate -> Prephenate  (cytosol)
   Genes: 743711.3.1215_11.peg or 743711.3.3957_10.peg

9. L-arogenate:2-oxoglutarate aminotransferase, EC 2.6.1.57
   L-Arogenate + Oxaloacetate <-> L-aspartate + Prephenate  (cytosol)
   Genes: 743711.3.1222_17_20.peg or 743711.3.1222_17_20.peg or 743711.3.1250_21.peg or 743711.3.1949_21.peg or 743711.3.1950_21.peg or 743711.3.2644_21.peg or 743711.3.3172_21.peg or 743711.3.3405_21.peg or 743711.3.3590_21.peg or 743711.3.3609_21.peg

10. prephenate dehydratase, EC 4.2.1.51
   proton + Prephenate -> Carbon dioxide + Water + keto-phenylpyruvate  (cytosol)
   Genes: 743711.3.2378_13.peg

11. D-Phenylalanine:2-oxoglutarate aminotransferase
   2-Oxoglutarate + D-Phenylalanine <-> D-Glutamate + keto-phenylpyruvate  (cytosol)
   Genes: WP_003327785.1

12. Phenylalanine Transaminase, EC 2.6.1.1, 2.6.1.42, 2.6.1.5, 2.6.1.57, 2.6.1.58, 2.6.1.9
   2-Oxoglutarate + L-phenylalanine <-> L-glutamate + keto-phenylpyruvate  (cytosol)
   Genes: 743711.3.1222_17_20.peg or 743711.3.1222_17_20.peg or 743711.3.1250_21.peg or 743711.3.1949_21.peg or 743711.3.1950_21.peg or 743711.3.2644_21.peg or 743711.3.3172_21.peg or 743711.3.3405_21.peg or 743711.3.3590_21.peg or 743711.3.3609_21.peg

13. 3,4-dihydroxy-L-phenylalanine:oxygen oxidoreductase (deaminating)
   2 L-dopa <-> 2 3-(4-hydroxyphenyl)pyruvate + 2 Ammonium  (cytosol)
   Genes: WP_003327203.1

14. L-Phenylalanine ammonia-lyase
   L-phenylalanine <-> trans-Cinnamate + Ammonium  (cytosol)
   Genes: WP_003326245.1 or BATR8222_RS14025